AGORA2 Arcobacter butzleri JV22: Aminosugar metabolism
Organism: Arcobacter butzleri JV22
8 reactions and 9 genes.

reaction | equation | compartment | EC | gene rule | PMID
ACNAMS: N-acetylneuraminate synthase | N-acetyl-D-mannosamine + Water + Phosphoenolpyruvate => N-acetylneuraminate + hydrogenphosphate | cytosol | 2.5.1.56, 4.1.3.19 | HMPREF9401_RS10305 | -
CMPSAS: CMP Sialic Acid Synthase | N-acetylneuraminate + CTP => CMP-N-acetyl-beta-neuraminate(2-) + Diphosphate | cytosol | 2.7.7.43 | HMPREF9401_RS10300 or HMPREF9401_RS10310 | -
AHEXASE3: Hexosaminidase | N,N-diacetylchitobiose + Water <=> 2 N-acetyl-D-glucosamine | cytosol | 3.2.1.52 | HMPREF9401_RS01040 | -
GF6PTA: Glutamine-Fructose-6-Phosphate Transaminase | D-Fructose 6-phosphate + L-glutamine => D-Glucosamine 6-phosphate + L-glutamate | cytosol | 2.6.1.16 | 888827.3.1739.peg | -
UAGDP: UDP-N-Acetylglucosamine Diphosphorylase | N-Acetyl-D-glucosamine 1-phosphate + proton + UTP => Diphosphate + UDP-N-acetyl-alpha-D-glucosamine(2-) | cytosol | 2.7.7.23 | 888827.3.2059_5_4.peg | -
UAG4E: UDP-N-Acetylglucosamine 4-Epimerase | UDP-N-acetyl-alpha-D-glucosamine(2-) <=> UDP-N-acetyl-D-galactosamine(2-) | cytosol | 5.1.3.7 | HMPREF9401_RS08355 | -
UAGAAT: UDP-N-acetylglucosamine acyltransferase | (R)-3-Hydroxytetradecanoyl-[acyl-carrier protein] + UDP-N-acetyl-alpha-D-glucosamine(2-) <=> acyl carrier protein + UDP-3-O-(3-hydroxytetradecanoyl)-N-acetylglucosamine | cytosol | 2.3.1.129 | HMPREF9401_RS10150 | -
UAGCVT_r: UDP-N-acetylglucosamine 1-carboxyvinyltransferase (EC 2.5.1.7) | Phosphoenolpyruvate + UDP-N-acetyl-alpha-D-glucosamine(2-) <=> hydrogenphosphate + UDP-N-acetyl-3-O-(1-carboxyvinyl)-D-glucosamine | cytosol | 2.5.1.7 | HMPREF9401_RS10715 | -

Genes: HMPREF9401_RS10305, HMPREF9401_RS01040, HMPREF9401_RS10300, HMPREF9401_RS10310, 888827.3.1739.peg, HMPREF9401_RS08355, HMPREF9401_RS10150, HMPREF9401_RS10715, 888827.3.2059_5_4.peg